# Cardiolipin Biosynthesis CL(20:4(5Z,8Z,11Z,14Z)/22:5(7Z,10Z,13Z,16Z,19Z)/22:5(7Z,10Z,13Z,16Z,19Z)/18:2(9Z,12Z)) (SMP0095253, PW096274)

Organism: Rattus norvegicus
Category: Metabolic

## Description
Cardiolipin (CL) is an important component of the inner mitochondrial membrane where it constitutes about 20% of the total lipid composition. It is essential for the optimal function of numerous enzymes that are involved in mitochondrial energy metabolism (Wikipedia). Cardiolipin biosynthesis occurs mainly in the mitochondria, but there also exists an alternative synthesis route for CDP-diacylglycerol that takes place in the endoplasmic reticulum. This second route may supplement this pathway. All membrane-localized enzymes are coloured dark green in the image. First, dihydroxyacetone phosphate (or glycerone phosphate) from glycolysis is used by the cytosolic enzyme glycerol-3-phosphate dehydrogenase [NAD(+)] to synthesize sn-glycerol 3-phosphate. Second, the mitochondrial outer membrane enzyme glycerol-3-phosphate acyltransferase esterifies an acyl-group to the sn-1 position of sn-glycerol 3-phosphate to form 1-acyl-sn-glycerol 3-phosphate (lysophosphatidic acid or LPA). Third, the enzyme 1-acyl-sn-glycerol-3-phosphate acyltransferase converts LPA into phosphatidic acid (PA or 1,2-diacyl-sn-glycerol 3-phosphate) by esterifying an acyl-group to the sn-2 position of the glycerol backbone. PA is then transferred to the inner mitochondrial membrane to continue cardiolipin synthesis. Fourth, magnesium-dependent phosphatidate cytidylyltransferase catalyzes the conversion of PA into CDP-diacylglycerol. Fifth, CDP-diacylglycerol--glycerol-3-phosphate 3-phosphatidyltransferase synthesizes phosphatidylglycerophosphate (PGP). Sixth, phosphatidylglycerophosphatase and protein-tyrosine phosphatase dephosphorylates PGP to form phosphatidylglycerol (PG). Last, cardiolipin synthase catalyzes the synthesis of cardiolipin by transferring a phosphatidyl group from a second CDP-diacylglycerol to PG. It requires a divalent metal cation cofactor.

## Proteins
Phosphatidate cytidylyltransferase (Cds2, G3V8W2); Phosphatidylglycerophosphatase and protein-tyrosine phosphatase 1 (Ptpmt1, G3V7B6); CDP-diacylglycerol--glycerol-3-phosphate 3-phosphatidyltransferase (Pgs1, D4A5W8); Cardiolipin synthase (CMP-forming) (Crls1, Q5U2V5); Glycerol-3-phosphate dehydrogenase [NAD(+)] (Gpd1l, D3ZAP9); Glycerol-3-phosphate acyltransferase 2, mitochondrial (Gpat2, D3ZI76); 1-acylglycerol-3-phosphate O-acyltransferase 1

## Metabolites
Arachidonyl-CoA; CDP-DG(20:4(5Z,8Z,11Z,14Z)/22:5(7Z,10Z,13Z,16Z,19Z)); CDP-DG(22:5(7Z,10Z,13Z,16Z,19Z)/18:2(9Z,12Z)); CL(20:4(5Z,8Z,11Z,14Z)/22:5(7Z,10Z,13Z,16Z,19Z)/22:5(7Z,10Z,13Z,16Z,19Z)/18:2(9Z,12Z)); Clupanodonoyl-CoA; Coenzyme A; Cytidine monophosphate; Cytidine triphosphate; Dihydroxyacetone phosphate; Glycerol 3-phosphate; Hydrogen Ion; LPA(20:4(5Z,8Z,11Z,14Z)/0:0); NAD; NADH; PA(20:4(5Z,8Z,11Z,14Z)/22:5(7Z,10Z,13Z,16Z,19Z)); PG(20:4(5Z,8Z,11Z,14Z)/22:5(7Z,10Z,13Z,16Z,19Z)); PGP(20:4(5Z,8Z,11Z,14Z)/22:5(7Z,10Z,13Z,16Z,19Z)); Phosphate; Pyrophosphate; Water

## Reactions
1. NADH + Dihydroxyacetone phosphate + Hydrogen Ion => NAD + Glycerol 3-phosphate; enzyme: Glycerol-3-phosphate dehydrogenase [NAD(+)], cytoplasmic (Gpd1l)
2. Arachidonyl-CoA + Glycerol 3-phosphate => Coenzyme A + LPA(20:4(5Z,8Z,11Z,14Z)/0:0); enzyme: Glycerol-3-phosphate acyltransferase 2, mitochondrial (Gpat2)
3. Clupanodonoyl-CoA + LPA(20:4(5Z,8Z,11Z,14Z)/0:0) => Coenzyme A + PA(20:4(5Z,8Z,11Z,14Z)/22:5(7Z,10Z,13Z,16Z,19Z)); enzyme: 1-acylglycerol-3-phosphate O-acyltransferase 1
4. Transport: PA(20:4(5Z,8Z,11Z,14Z)/22:5(7Z,10Z,13Z,16Z,19Z)) [Mitochondrial Outer Membrane] => PA(20:4(5Z,8Z,11Z,14Z)/22:5(7Z,10Z,13Z,16Z,19Z)) [Mitochondrial Inner Membrane]
5. Cytidine triphosphate + PA(20:4(5Z,8Z,11Z,14Z)/22:5(7Z,10Z,13Z,16Z,19Z)) => CDP-DG(20:4(5Z,8Z,11Z,14Z)/22:5(7Z,10Z,13Z,16Z,19Z)) + Pyrophosphate; enzyme: Phosphatidate cytidylyltransferase (Cds2); EC 2.7.7.41
6. CDP-DG(20:4(5Z,8Z,11Z,14Z)/22:5(7Z,10Z,13Z,16Z,19Z)) + Glycerol 3-phosphate => Cytidine monophosphate + PGP(20:4(5Z,8Z,11Z,14Z)/22:5(7Z,10Z,13Z,16Z,19Z)); enzyme: CDP-diacylglycerol--glycerol-3-phosphate 3-phosphatidyltransferase (Pgs1); EC 2.7.8.5
7. PGP(20:4(5Z,8Z,11Z,14Z)/22:5(7Z,10Z,13Z,16Z,19Z)) + Water => PG(20:4(5Z,8Z,11Z,14Z)/22:5(7Z,10Z,13Z,16Z,19Z)) + Phosphate; enzyme: Phosphatidylglycerophosphatase and protein-tyrosine phosphatase 1 (Ptpmt1)
8. PG(20:4(5Z,8Z,11Z,14Z)/22:5(7Z,10Z,13Z,16Z,19Z)) + CDP-DG(22:5(7Z,10Z,13Z,16Z,19Z)/18:2(9Z,12Z)) => Cytidine monophosphate + CL(20:4(5Z,8Z,11Z,14Z)/22:5(7Z,10Z,13Z,16Z,19Z)/22:5(7Z,10Z,13Z,16Z,19Z)/18:2(9Z,12Z)); enzyme: Cardiolipin synthase (CMP-forming) (Crls1)

## Linked pathways
Glycolysis via Dihydroxyacetone phosphate